SRR9222033.asm1 (Gibbons-Lab/2021_microbiome_course_data): Heavy Metal Tolerance
Organism: an organism or community that the file does not name
4 reactions and 1 gene.
The model file names no subsystems; reactions are grouped by the subsystem or pathway that their identifiers have in BiGG, VMH, KEGG or MetaCyc, so a group may be only a fragment of its pathway.

1. Cadmium  Cd2  transport out via proton antiport  cytosolexternal (CD2t5)
   Cadmium [cytosol] + H+ [periplasm] => Cadmium [extracellular space] + H+ [cytosol]
   Genes: k141_171_512

2. Cadmium  Cd2  transport out via proton antiport  periplasmexternal (CD2t6)
   Cadmium [periplasm] + H+ [periplasm] => Cadmium [extracellular space] + H+ [cytosol]
   Genes: k141_171_512

3. Zinc  Zn2  transport out via proton antiport  cytosolexternal (ZN2t5)
   H+ [periplasm] + Zinc [cytosol] => H+ [cytosol] + Zinc [extracellular space]
   Genes: k141_171_512

4. Zinc  Zn2  transport out via proton antiport  periplasmexternal (ZN2t6)
   H+ [periplasm] + Zinc [periplasm] => H+ [cytosol] + Zinc [extracellular space]
   Genes: k141_171_512